One subsystem of lane122s000601_bin.9.p (franciscozorrilla/soil_auxo), a genome-scale metabolic model of an organism or community that the file does not name: 25 reactions and 5 genes.
The model file names no subsystems; reactions are grouped by the subsystem or pathway that their identifiers have in BiGG, VMH, KEGG or MetaCyc, so a group may be only a fragment of its pathway.

- Butanoyl-CoA + FAD -> Crotonoyl-CoA + FADH2 in the cytosol. Acyl-CoA dehydrogenase (butanoyl-CoA) (EC 1.3.3.6, 1.3.8.1, 1.3.8.7, 1.3.99.-, 1.3.99.3), encoded by NODE_138_length_2971_cov_1_196268_1. Rhea 24004, 24005; KEGG R01175; MetaNetX MNXR95302.
- (S)-3-Hydroxybutanoyl-CoA <-> Crotonoyl-CoA + H2O in the cytosol. 3-hydroxyacyl-CoA dehydratase (3-hydroxybutanoyl-CoA) (EC 4.2.1.150, 4.2.1.17, 4.2.1.55), encoded by NODE_171_length_2607_cov_2_715415_2. Rhea 26558, 26559; KEGG R03026; MetaNetX MNXR97883.
- FAD + Hexanoyl-CoA (n-C6:0CoA) <-> FADH2 + Trans-Hex-2-enoyl-CoA in the cytosol. Acyl-CoA dehydrogenase (hexanoyl-CoA) (EC 1.3.99.3), encoded by NODE_138_length_2971_cov_1_196268_1. MetaNetX MNXR95303.
- (S)-3-Hydroxyhexanoyl-CoA <-> H2O + Trans-Hex-2-enoyl-CoA in the cytosol. 3-hydroxyacyl-CoA dehydratase (3-hydroxyhexanoyl-CoA) (EC 4.2.1.17, 4.2.1.74), encoded by NODE_171_length_2607_cov_2_715415_2. Rhea 30547, 30548; KEGG R04749; MetaNetX MNXR97886.
- FAD + Octanoyl-CoA (n-C8:0CoA) <-> FADH2 + Trans-Oct-2-enoyl-CoA in the cytosol. Acyl-CoA dehydrogenase (octanoyl-CoA) (EC 1.3.3.6, 1.3.8.7, 1.3.8.8, 1.3.99.-, 1.3.99.3), encoded by NODE_138_length_2971_cov_1_196268_1. Rhea 30943, 30944; KEGG R03777; MetaNetX MNXR95304.
- (S)-3-Hydroxyoctanoyl-CoA <-> H2O + Trans-Oct-2-enoyl-CoA in the cytosol. 3-hydroxyacyl-CoA dehydratase (3-hydroxyoctanoyl-CoA) (EC 4.2.1.17, 4.2.1.74), encoded by NODE_171_length_2607_cov_2_715415_2. Rhea 31199, 31200; KEGG R04746; MetaNetX MNXR97888.
- Decanoyl-CoA (n-C10:0CoA) + FAD <-> Trans-Dec-2-enoyl-CoA + FADH2 in the cytosol. Acyl-CoA dehydrogenase (decanoyl-CoA) (EC 1.3.99.3), encoded by NODE_138_length_2971_cov_1_196268_1. MetaNetX MNXR95298.
- (S)-3-Hydroxydecanoyl-CoA <-> Trans-Dec-2-enoyl-CoA + H2O in the cytosol. 3-hydroxyacyl-CoA dehydratase (3-hydroxydecanoyl-CoA) (EC 4.2.1.17, 4.2.1.74), encoded by NODE_171_length_2607_cov_2_715415_2. Rhea 31191, 31192; KEGG R04744; MetaNetX MNXR97889.
- Dodecanoyl-CoA (n-C12:0CoA) + FAD <-> Trans-Dodec-2-enoyl-CoA + FADH2 in the cytosol. Acyl-CoA dehydrogenase (dodecanoyl-CoA) (EC 1.3.3.6, 1.3.8.7, 1.3.8.8, 1.3.99.-, 1.3.99.3), encoded by NODE_138_length_2971_cov_1_196268_1. Rhea 31039, 31040; KEGG R03857; MetaNetX MNXR95299.
- (S)-3-Hydroxydodecanoyl-CoA <-> Trans-Dodec-2-enoyl-CoA + H2O in the cytosol. 3-hydroxyacyl-CoA dehydratase (3-hydroxydodecanoyl-CoA) (EC 4.2.1.17, 4.2.1.74), encoded by NODE_171_length_2607_cov_2_715415_2. Rhea 31075, 31076; KEGG R04170; MetaNetX MNXR97890.
- FAD + Palmitoyl-CoA (n-C16:0CoA) <-> FADH2 + Trans-Hexadec-2-enoyl-CoA in the cytosol. Acyl-CoA dehydrogenase (hexadecanoyl-CoA) (EC 1.3.3.6, 1.3.8.7, 1.3.8.8, 1.3.8.9, 1.3.99.-, 1.3.99.3), encoded by NODE_138_length_2971_cov_1_196268_1. Rhea 30747, 30748; KEGG R01279; MetaNetX MNXR95301.
- Hexadecenoyl-CoA (n-C16:1CoA) <-> Trans-Hexadec-2-enoyl-CoA in the cytosol. 3-cis-2-trans-enoyl-CoA isomerase (EC 5.3.3.8), encoded by NODE_171_length_2607_cov_2_715415_2. MetaNetX MNXR96941.
- (S)-3-Hydroxyhexadecanoyl-CoA <-> H2O + Trans-Hexadec-2-enoyl-CoA in the cytosol. 3-hydroxyacyl-CoA dehydratase (3-hydroxyhexadecanoyl-CoA) (EC 4.2.1.17, 4.2.1.74), encoded by NODE_171_length_2607_cov_2_715415_2. Rhea 31163, 31164; KEGG R04738; MetaNetX MNXR97892.
- FAD + Stearoyl-CoA (n-C18:0CoA) <-> FADH2 + Trans-Octadec-2-enoyl-CoA in the cytosol. Acyl-CoA dehydrogenase (octadecanoyl-CoA), encoded by NODE_138_length_2971_cov_1_196268_1. Rhea 40843, 40844; MetaNetX MNXR95317.
- Octadecenoyl-CoA (n-C18:1CoA) <-> Trans-Octadec-2-enoyl-CoA in the cytosol. 3-cis-2-trans-enoyl-CoA isomerase (EC 5.3.3.8), encoded by NODE_171_length_2607_cov_2_715415_2. MetaNetX MNXR96942.
- (S)-3-Hydroxyoctadecanoyl-CoA <-> H2O + Trans-Octadec-2-enoyl-CoA in the cytosol. 3-hydroxyacyl-CoA dehydratase (3-hydroxyoctadecanoyl-CoA) (EC 4.2.1.134, 4.2.1.17), encoded by NODE_171_length_2607_cov_2_715415_2. MetaNetX MNXR97893.
- Tetradecenoyl-CoA (n-C14:1CoA) <-> Trans-Tetradec-2-enoyl-CoA in the cytosol. 3-cis-2-trans-enoyl-CoA isomerase (EC 5.3.3.8), encoded by NODE_171_length_2607_cov_2_715415_2. MetaNetX MNXR96940.
- FAD + Tetradecanoyl-CoA (n-C14:0CoA) <-> FADH2 + Trans-Tetradec-2-enoyl-CoA in the cytosol. Acyl-CoA dehydrogenase (tetradecanoyl-CoA) (EC 1.3.3.6, 1.3.8.7, 1.3.8.8, 1.3.8.9, 1.3.99.-, 1.3.99.3), encoded by NODE_138_length_2971_cov_1_196268_1. Rhea 28358, 28359; KEGG R03990; MetaNetX MNXR95300.
- (S)-3-Hydroxytetradecanoyl-CoA <-> H2O + Trans-Tetradec-2-enoyl-CoA in the cytosol. 3-hydroxyacyl-CoA dehydratase (3-hydroxytetradecanoyl-CoA) (EC 4.2.1.17, 4.2.1.74), encoded by NODE_171_length_2607_cov_2_715415_2. Rhea 31171, 31172; KEGG R04740; MetaNetX MNXR97891.
- (S)-3-Hydroxyhexanoyl-CoA + NAD+ -> 3-Oxohexanoyl-CoA + H+ + NADH in the cytosol. 3-hydroxyacyl-CoA dehydrogenase (3-oxohexanoyl-CoA) (EC 1.1.1.211, 1.1.1.35), no gene assigned. Rhea 31143, 31144; KEGG R04748; MetaNetX MNXR100543.
- (S)-3-Hydroxyhexadecanoyl-CoA + NAD+ -> 3-Oxohexadecanoyl-CoA + H+ + NADH in the cytosol. 3-hydroxyacyl-CoA dehydrogenase (3-oxohexadecanoyl-CoA) (EC 1.1.1.211, 1.1.1.35), no gene assigned. Rhea 31159, 31160; KEGG R04737; MetaNetX MNXR100548.
- 3-Oxohexadecanoyl-CoA + CoA -> Acetyl-CoA + Tetradecanoyl-CoA (n-C14:0CoA) in the cytosol. 3-ketoacyl-CoA thiolase, no gene assigned.
- 2 Acetyl-CoA <-> Acetoacetyl-CoA + CoA in the cytosol. Acetyl-CoA C-acetyltransferase (EC 2.3.1.9), encoded by NODE_102_length_3376_cov_1_392846_4. Rhea 21036, 21037; KEGG R00238; MetaNetX MNXR95194.
- Acetyl-CoA + ATP + Bicarbonate -> ADP + H+ + Malonyl CoA + Phosphate in the cytosol. Acetyl-CoA carboxylase (EC 6.4.1.2), encoded by NODE_58_length_4168_cov_2_169641_1 or NODE_58_length_4168_cov_2_169641_2. Rhea 11308, 11309; KEGG R00742; MetaNetX MNXR95219.
- 3-Hydroxypentoyl-CoA <-> H2O + Pent-2-enoyl-CoA in the cytosol. 3-hydroxyacyl-CoA dehydratase (3-hydroxypentanoyl-CoA), encoded by NODE_171_length_2607_cov_2_715415_2. MetaNetX MNXR105198.

Genes: NODE_102_length_3376_cov_1_392846_4, NODE_58_length_4168_cov_2_169641_1, NODE_58_length_4168_cov_2_169641_2, NODE_138_length_2971_cov_1_196268_1, NODE_171_length_2607_cov_2_715415_2

Subsystem: Membrane Lipid Metabolism